One subsystem of Path2Models BMID000000142838, a genome-scale metabolic model of Neisseria meningitidis serogroup A (strain WUE 2594): 2 reactions and 4 genes.
The model assigns no subsystems; reactions are grouped by the KEGG pathway of their KEGG reaction, so a group may be only a fragment of its pathway. Arrows are two-way because the pipeline did not curate directions.

1. primary_alcohol:NAD+ oxidoreductase, EC 1.1.1.1, 1.1.1.71
   H(+) + NADH(2-) + aldehyde <=> NAD(+) + a primary alcohol  (intracellular)
   Genes: NMAA_0389 or NMAA_1035
   KEGG R00623, R07326

2. Palmitate:CoA ligase (AMP-forming), EC 6.2.1.12, 6.2.1.3
   diphosphate(3-) + AMP + palmitoyl-CoA <=> palmitate + CoA + ATP  (intracellular)
   Genes: NMAA_1008 or NMAA_1236
   KEGG R01280

Subsystem: Fatty acid degradation